Cardiolipin Biosynthesis CL(18:1(9Z)/18:1(11Z)/18:2(9Z,12Z)/18:2(9Z,12Z)) (SMP0081581, PW082597)

Organism: Arabidopsis thaliana
Category: Metabolic

Reactions and transport
1. NADH + Dihydroxyacetone phosphate + Hydrogen Ion => NAD + Glycerol 3-phosphate; catalysed by Glycerol-3-phosphate dehydrogenase [NAD(+)], chloroplastic (DHAPRD)
2. Oleoyl-CoA + Glycerol 3-phosphate => Coenzyme A + LPA(18:1(9Z)/0:0); catalysed by glycerol-3-phosphate acyltransferase 1 (GPAT1)
3. LPA(18:1(9Z)/0:0) + cis-Vaccenoyl-CoA => Coenzyme A + PA(18:1(9Z)/18:1(11Z)); catalysed by 1-acyl-sn-glycerol-3-phosphate acyltransferase 3 (LPAT3)
4. Transport: PA(18:1(9Z)/18:1(11Z)) [Mitochondrial Outer Membrane] => PA(18:1(9Z)/18:1(11Z)) [Mitochondrial Inner Membrane]
5. Cytidine triphosphate + PA(18:1(9Z)/18:1(11Z)) => CDP-DG(18:1(9Z)/18:1(11Z)) + Pyrophosphate; catalysed by Phosphatidate cytidylyltransferase 1 (CDS1); EC 2.7.7.41
6. CDP-DG(18:1(9Z)/18:1(11Z)) + Glycerol 3-phosphate => Cytidine monophosphate + PGP(18:1(9Z)/18:1(11Z)); catalysed by CDP-diacylglycerol--glycerol-3-phosphate 3-phosphatidyltransferase 1, chloroplastic (PGP1); EC 2.7.8.5
7. Water + PGP(18:1(9Z)/18:1(11Z)) => PG(18:1(9Z)/18:1(11Z)) + Phosphate; catalysed by Putative dual specificity protein phosphatase DSP8 (AT2G35680)
8. CDP-DG(18:2(9Z,12Z)/18:2(9Z,12Z)) + PG(18:1(9Z)/18:1(11Z)) => Cytidine monophosphate + CL(18:1(9Z)/18:1(11Z)/18:2(9Z,12Z)/18:2(9Z,12Z)); catalysed by Cardiolipin synthase (CMP-forming), mitochondrial (CLS)

Linked pathways
Glycolysis via Dihydroxyacetone phosphate

Proteins
Cardiolipin synthase (CMP-forming), mitochondrial (CLS, Q93YW7); Phosphatidate cytidylyltransferase 1 (CDS1, O04928); 1-acyl-sn-glycerol-3-phosphate acyltransferase 3 (LPAT3, Q9SYC8); Putative dual specificity protein phosphatase DSP8 (AT2G35680, Q9ZQP1); glycerol-3-phosphate acyltransferase 1 (GPAT1, Q9SHJ5); CDP-diacylglycerol--glycerol-3-phosphate 3-phosphatidyltransferase 1, chloroplastic (PGP1, O80952); Glycerol-3-phosphate dehydrogenase [NAD(+)] 1, chloroplastic (DHAPRD, Q9SCX9)

Metabolites
CDP-DG(18:1(9Z)/18:1(11Z)); CDP-DG(18:2(9Z,12Z)/18:2(9Z,12Z)); CL(18:1(9Z)/18:1(11Z)/18:2(9Z,12Z)/18:2(9Z,12Z)); Coenzyme A; Cytidine monophosphate; Cytidine triphosphate; Dihydroxyacetone phosphate; Glycerol 3-phosphate; Hydrogen Ion; LPA(18:1(9Z)/0:0); NAD; NADH; Oleoyl-CoA; PA(18:1(9Z)/18:1(11Z)); PG(18:1(9Z)/18:1(11Z)); PGP(18:1(9Z)/18:1(11Z)); Phosphate; Pyrophosphate; Water; cis-Vaccenoyl-CoA

Description
Cardiolipin (CL) is an important component of the inner mitochondrial membrane, and it is essential for the optimal function of numerous enzymes that are involved in mitochondrial energy metabolism (Wikipedia). Cardiolipin biosynthesis occurs mainly in the mitochondria. All membrane-localized enzymes are coloured dark green in the image. First, dihydroxyacetone phosphate (or glycerone phosphate) from glycolysis is used by the chloroplastic enzyme glycerol-3-phosphate dehydrogenase [NAD(+)] to synthesize sn-glycerol 3-phosphate. Second, the mitochondrial enzyme glycerol-3-phosphate acyltransferase esterifies an acyl-group to the sn-1 position of sn-glycerol 3-phosphate to form 1-acyl-sn-glycerol 3-phosphate (lysophosphatidic acid or LPA). Third, the enzyme 1-acyl-sn-glycerol-3-phosphate acyltransferase converts LPA into phosphatidic acid (PA or 1,2-diacyl-sn-glycerol 3-phosphate) by esterifying an acyl-group to the sn-2 position of the glycerol backbone. PA is then transferred to the inner mitochondrial membrane to continue cardiolipin synthesis. Fourth, magnesium-dependent phosphatidate cytidylyltransferase catalyzes the conversion of PA into CDP-diacylglycerol. Fifth, CDP-diacylglycerol--glycerol-3-phosphate 3-phosphatidyltransferase synthesizes phosphatidylglycerophosphate (PGP). Sixth, phosphatidylglycerophosphatase and protein-tyrosine phosphatase dephosphorylates PGP to form phosphatidylglycerol (PG). Last, cardiolipin synthase catalyzes the synthesis of cardiolipin by transferring a phosphatidyl group from a second CDP-diacylglycerol to PG. It requires a divalent metal cation cofactor.